A KEGG organism pathway
Organism: Pseudomonas aeruginosa PA1R (Prokaryotes > Bacteria > other Gammaproteobacteria > Pseudomonas)
Genes are placed on KEGG's reference pathway by orthology. The organism may not use every step.

## Genes
- PA1R_gp5628: Ku domain protein [K10979]
- PA1R_gp5617: ATP-dependent DNA ligase [K01971; EC 6.5.1.1]

This pathway is Non-homologous end-joining - Pseudomonas aeruginosa PA1R.
KEGG pathway paer03450
Class: Genetic Information Processing > Replication and repair

Nonhomologous end joining (NHEJ) eliminates DNA double-strand breaks (DSBs) by direct ligation. NHEJ involves binding of the KU heterodimer to double-stranded DNA ends, recruitment of DNA-PKcs (MRX complex in yeast), processing of ends, and recruitment of the DNA ligase IV (LIG4)-XRCC4 complex, which brings about ligation. A recent study shows that bacteria accomplish NHEJ using just two proteins (Ku and DNA ligase), whereas eukaryotes require many factors. NHEJ repairs DSBs at all stages of the cell cycle, bringing about the ligation of two DNA DSBs without the need for sequence homology, and so is error-prone.
